One subsystem of SRR9274703.asm1 (Gibbons-Lab/2021_microbiome_course_data), a genome-scale metabolic model of an organism or community that the file does not name: 4 reactions and 3 genes.
The model file names no subsystems; reactions are grouped by the subsystem or pathway that their identifiers have in BiGG, VMH, KEGG or MetaCyc, so a group may be only a fragment of its pathway.

1. Geranylgeranyltranstransferase, EC 2.5.1.81
   Geranylgeranyl diphosphate + Isopentenyl diphosphate -> All trans Pentaprenyl diphosphate + Diphosphate  (cytosol)
   Genes: k141_121_81 or k141_42_16

2. Trans pentaprenyltranstransferase, EC 2.5.1.-
   Isopentenyl diphosphate + All trans Pentaprenyl diphosphate -> All trans Hexaprenyl diphosphate + Diphosphate  (cytosol)
   Genes: k141_42_16

3. MECDPDH4E
   2-C-methyl-D-erythritol 2,4-cyclodiphosphate + Reduced ferredoxin + H+ <-> Oxidized ferredoxin + 1-hydroxy-2-methyl-2-(E)-butenyl 4-diphosphate + H2O  (cytosol)
   Genes: k141_143_23

4. 2C-methyl-D-erythritol 2,4 cyclodiphosphate dehydratase
   2-C-methyl-D-erythritol 2,4-cyclodiphosphate + NADPH -> 1-hydroxy-2-methyl-2-(E)-butenyl 4-diphosphate + H2O + NADP+  (cytosol)
   Genes: k141_143_23

Genes: k141_121_81, k141_42_16, k141_143_23

Subsystem: Terpenoid backbone biosynthesis